Pathway: Metabolic pathways - Entamoeba invadens (part 3 of 3)
KEGG pathway eiv01100
Organism: Entamoeba invadens (Eukaryotes > Protists > Amoebozoa > Entamoeba)
Derived from the reference map by orthology, which does not show that the pathway is active here.

Further reactions:
* Biotinyl-5'-AMP <=> Holo-[carboxylase]. Biotinyl-5'-AMP + Apo-[carboxylase] <=> AMP + Holo-[carboxylase] (R05145, EC 6.3.4.15). Catalysed by BirA family transcriptional regulator, biotin operon repressor / biotin---[acetyl-CoA-carboxylase] ligase: EIN_064740.
* HCO3- <=> CO2. HCO3- + H+ <=> CO2 + H2O (R10092, EC 4.2.1.1). Catalysed by carbonic anhydrase: EIN_065450.
* Starch <=> Dextrin. Starch <=> Dextrin + Maltose (R02112, EC 3.2.1.1, 3.2.1.2). Catalysed by alpha-amylase: EIN_054420, EIN_054690, EIN_281350, EIN_281850, EIN_430160; beta-amylase: EIN_118710, EIN_152400, EIN_153710, EIN_173970, EIN_253010, EIN_390600, EIN_469560, EIN_505520.
* Maltodextrin <=> Maltose. Maltodextrin + H2O <=> Maltose (R11262, EC 3.2.1.1, 3.2.1.2). Catalysed by alpha-amylase: EIN_054420, EIN_054690, EIN_281350, EIN_281850, EIN_430160; beta-amylase: EIN_118710, EIN_152400, EIN_153710, EIN_173970, EIN_253010, EIN_390600, EIN_469560, EIN_505520.
* Maltose <=> D-Glucose. Amylose + n D-Glucose <=> n Maltose (R05196, EC 2.4.1.25). Catalysed by 4-alpha-glucanotransferase: EIN_283630, EIN_390810.
* Naringenin <=> Naringenin 7-O-beta-D-glucoside. Naringenin 7-O-beta-D-glucoside + H2O <=> Naringenin + beta-D-Glucose (R13081, EC 3.2.1.21). Catalysed by beta-glucosidase: EIN_306290, EIN_497460.
* Very-long-chain acyl-CoA <=> Very-long-chain trans-2,3-dehydroacyl-CoA. Very-long-chain acyl-CoA + NADP+ <=> Very-long-chain trans-2,3-dehydroacyl-CoA + NADPH + H+ (R10828, EC 1.3.1.93). Catalysed by very-long-chain enoyl-CoA reductase: EIN_097750.
* (S)-4-Hydroxymandelonitrile <=> Dhurrin. Dhurrin + H2O <=> (S)-4-Hydroxymandelonitrile + beta-D-Glucose (R10035, EC 3.2.1.21). Catalysed by beta-glucosidase: EIN_306290, EIN_497460.
* Sphinganine <=> Sphinganine 1-phosphate. ATP + Sphinganine <=> ADP + Sphinganine 1-phosphate (R02976, EC 2.7.1.91). Catalysed by sphingosine kinase: EIN_170600.
* Sphinganine 1-phosphate <=> Ethanolamine phosphate. Sphinganine 1-phosphate <=> Ethanolamine phosphate + Hexadecanal (R02464, EC 4.1.2.27). Catalysed by sphinganine-1-phosphate aldolase: EIN_227360.
* N-Acylsphingosine <=> Sphingomyelin. Sphingomyelin + H2O <=> N-Acylsphingosine + Choline phosphate (R02541, EC 3.1.4.12). Catalysed by sphingomyelin phosphodiesterase: EIN_485610.
* Molybdoenzyme molybdenum cofactor <=> Thio-molybdenum cofactor. Molybdoenzyme molybdenum cofactor + L-Cysteine + Reduced acceptor + H+ <=> Thio-molybdenum cofactor + L-Alanine + H2O + Acceptor (R11583, EC 2.8.1.9). Catalysed by molybdenum cofactor sulfurtransferase: EIN_079600, EIN_284440.
* Propanoate <=> Propanoyl phosphate. ATP + Propanoate <=> ADP + Propanoyl phosphate (R01353, EC 2.7.2.1). Catalysed by acetate kinase: EIN_410760.
* D-Tagatose 6-phosphate <=> D-Tagatose 1,6-bisphosphate. D-Tagatose 6-phosphate + ATP <=> D-Tagatose 1,6-bisphosphate + ADP (R03236, EC 2.7.1.11). Catalysed by 6-phosphofructokinase 1: EIN_053990, EIN_080900.
* D-Tagatose 6-phosphate <=> D-Tagatose 1,6-bisphosphate. CTP + D-Tagatose 6-phosphate <=> CDP + D-Tagatose 1,6-bisphosphate (R03237, EC 2.7.1.11). Catalysed by 6-phosphofructokinase 1: EIN_053990, EIN_080900.
* D-Tagatose 6-phosphate <=> D-Tagatose 1,6-bisphosphate. UTP + D-Tagatose 6-phosphate <=> UDP + D-Tagatose 1,6-bisphosphate (R03238, EC 2.7.1.11). Catalysed by 6-phosphofructokinase 1: EIN_053990, EIN_080900.
* D-Tagatose 6-phosphate <=> D-Tagatose 1,6-bisphosphate. ITP + D-Tagatose 6-phosphate <=> IDP + D-Tagatose 1,6-bisphosphate (R03239, EC 2.7.1.11). Catalysed by 6-phosphofructokinase 1: EIN_053990, EIN_080900.
* myo-Inositol 4-phosphate <=> myo-Inositol. myo-Inositol 4-phosphate + H2O <=> myo-Inositol + Orthophosphate (R01186, EC 3.1.3.25). Catalysed by myo-inositol-1(or 4)-monophosphatase: EIN_222910.
* D-myo-Inositol 1,4,5-trisphosphate <=> 1D-myo-Inositol 1,3,4,5-tetrakisphosphate. 1D-myo-Inositol 1,3,4,5-tetrakisphosphate + H2O <=> D-myo-Inositol 1,4,5-trisphosphate + Orthophosphate (R03434, EC 3.1.3.62). Catalysed by multiple inositol-polyphosphate phosphatase / 2,3-bisphosphoglycerate 3-phosphatase: EIN_095610.
* 1D-myo-Inositol 1,3,4,5-tetrakisphosphate <=> 1D-myo-Inositol 1,3,4-trisphosphate. ATP + 1D-myo-Inositol 1,3,4-trisphosphate <=> ADP + 1D-myo-Inositol 1,3,4,5-tetrakisphosphate (R03428, EC 2.7.1.159). Catalysed by inositol-1,3,4-trisphosphate 5/6-kinase / inositol-tetrakisphosphate 1-kinase: EIN_046820.
* D-myo-Inositol 1,4,5-trisphosphate <=> 1D-myo-Inositol 1,4,5,6-tetrakisphosphate. ATP + D-myo-Inositol 1,4,5-trisphosphate <=> ADP + 1D-myo-Inositol 1,4,5,6-tetrakisphosphate (R05800, EC 2.7.1.151). Catalysed by inositol-polyphosphate multikinase: EIN_281880, EIN_327430.
* 1D-myo-Inositol 1,4,5,6-tetrakisphosphate <=> 1D-myo-Inositol 1,3,4,5,6-pentakisphosphate. ATP + 1D-myo-Inositol 1,4,5,6-tetrakisphosphate <=> ADP + 1D-myo-Inositol 1,3,4,5,6-pentakisphosphate (R05801, EC 2.7.1.151). Catalysed by inositol-polyphosphate multikinase: EIN_281880, EIN_327430.
* 4-Aminobutyraldehyde <=> 4-Aminobutanoate. 4-Aminobutyraldehyde + NADP+ + H2O <=> 4-Aminobutanoate + NADPH + H+ (R01986, EC 1.2.1.3). Catalysed by aldehyde dehydrogenase (NAD+): EIN_024050.
* 4-Aminobutyraldehyde <=> 4-Aminobutanoate. 4-Aminobutyraldehyde + NAD+ + H2O <=> 4-Aminobutanoate + NADH + H+ (R02549, EC 1.2.1.3). Catalysed by aldehyde dehydrogenase (NAD+): EIN_024050.
* 3,4-Dihydroxymandelaldehyde <=> 3,4-Dihydroxyphenylethyleneglycol. 3,4-Dihydroxyphenylethyleneglycol + NAD+ <=> 3,4-Dihydroxymandelaldehyde + NADH + H+ (R04880, EC 1.1.1.1). Catalysed by acetaldehyde dehydrogenase / alcohol dehydrogenase: EIN_084190, EIN_181600, EIN_497720, EIN_498390.
* 3'-Phosphoadenylyl sulfate <=> Adenylyl sulfate. 3'-Phosphoadenylyl sulfate + H2O <=> Adenylyl sulfate + Orthophosphate (R00508, EC 3.1.3.7). Catalysed by 3'(2'), 5'-bisphosphate nucleotidase: EIN_310090, EIN_485140.
* 1-Alkyl-2-acylglycerol <=> 1-Alkyl-2-acylglycerophosphoethanolamine. CDP-ethanolamine + 1-Alkyl-2-acylglycerol <=> CMP + 1-Alkyl-2-acylglycerophosphoethanolamine (R06364, EC 2.7.8.1). Catalysed by ethanolaminephosphotransferase: EIN_025600, EIN_056740, EIN_097990.
* sn-Glycerol 3-phosphate <=> Glycerol. ATP + Glycerol <=> ADP + sn-Glycerol 3-phosphate (R00847, EC 2.7.1.30). Catalysed by glycerol kinase: EIN_469630.
* 2-Acetyl-1-alkyl-sn-glycero-3-phosphocholine <=> 1-Organyl-2-lyso-sn-glycero-3-phosphocholine. Acetyl-CoA + 1-Organyl-2-lyso-sn-glycero-3-phosphocholine <=> CoA + 2-Acetyl-1-alkyl-sn-glycero-3-phosphocholine (R03437, EC 2.3.1.67). Catalysed by lysophospholipid acyltransferase: EIN_065200, EIN_186450, EIN_274690.
* 1,2-Diacyl-sn-glycerol <=> Phosphatidate. ATP + 1,2-Diacyl-sn-glycerol <=> ADP + Phosphatidate (R02240, EC 2.7.1.107). Catalysed by diacylglycerol kinase (ATP): EIN_111540, EIN_154230, EIN_182970, EIN_274700, EIN_335360.
* 1-Diphosinositol pentakisphosphate <=> 1D-myo-Inositol 1,5-bis(diphosphate) 2,3,4,6-tetrakisphosphate. ATP + 1-Diphosinositol pentakisphosphate <=> ADP + 1D-myo-Inositol 1,5-bis(diphosphate) 2,3,4,6-tetrakisphosphate (R10548, EC 2.7.4.21). Catalysed by inositol-hexakisphosphate 5-kinase: EIN_163080, EIN_247460.
* Phytic acid <=> 5-PP-InsP5. ATP + Phytic acid <=> ADP + 5-PP-InsP5 (R09087, EC 2.7.4.21). Catalysed by inositol-hexakisphosphate 5-kinase: EIN_163080, EIN_247460.
* Globotriaosylceramide <=> Globoside. H2O + Globoside <=> N-Acetyl-D-galactosamine + Globotriaosylceramide (R05963, EC 3.2.1.52). Catalysed by hexosaminidase: EIN_135640, EIN_146040, EIN_327280.
* GM3 <=> GM2. GM2 + H2O <=> GM3 + N-Acetyl-D-galactosamine (R06004, EC 3.2.1.52). Catalysed by hexosaminidase: EIN_135640, EIN_146040, EIN_327280.
* Phosphatidylethanolamine <=> Phosphatidate. Phosphatidylethanolamine + H2O <=> Ethanolamine + Phosphatidate (R02051, EC 3.1.4.4). Catalysed by phospholipase D1/2: EIN_026170, EIN_335410.
* Phosphatidylethanolamine <=> Phosphatidylserine. Phosphatidylethanolamine + L-Serine <=> Phosphatidylserine + Ethanolamine (R07376, EC 2.7.8.29). Catalysed by phosphatidylserine synthase 2: EIN_314450.
* CDP-diacylglycerol + Phosphatidylglycerol <=> Cardiolipin. Phosphatidylglycerol + CDP-diacylglycerol <=> Cardiolipin + CMP (R02030, EC 2.7.8.41). Catalysed by cardiolipin synthase (CMP-forming): EIN_172500.
* D-Glucose 6-phosphate <=> D-Glucose. ATP + D-Glucose <=> ADP + D-Glucose 6-phosphate (R00299, EC 2.7.1.1). Catalysed by hexokinase: EIN_020650, EIN_064730.
* D-Glucose 6-phosphate <=> D-Fructose 6-phosphate (R00771, EC 5.3.1.9). Catalysed by glucose-6-phosphate isomerase: EIN_469870.
* D-Glucose 6-phosphate <=> 1D-myo-Inositol 3-phosphate (R07324, EC 5.5.1.4). Catalysed by myo-inositol-1-phosphate synthase: EIN_312850, EIN_497860.
* Lactosylceramide sulfate <=> Gangliotriaosylceramide-II3 sulfate. Gangliotriaosylceramide-II3 sulfate + H2O <=> Lactosylceramide sulfate + N-Acetyl-D-galactosamine (R12963, EC 3.2.1.52). Catalysed by hexosaminidase: EIN_135640, EIN_146040, EIN_327280.
* Cys-Gly <=> Glycine + L-Cysteine. Cys-Gly + H2O <=> L-Cysteine + Glycine (R00899, EC 3.4.13.-). Catalysed by dipeptidase D: EIN_381080.
* R-S-Cysteinylglycine <=> S-Substituted L-cysteine. R-S-Cysteinylglycine + H2O <=> S-Substituted L-cysteine + Glycine (R04951, EC 3.4.13.-). Catalysed by dipeptidase D: EIN_381080.
* Glutathione disulfide <=> Glutathione. Insulin + 2 Glutathione <=> Reduced insulin + Glutathione disulfide (R02824, EC 1.8.4.2). Catalysed by protein-disulfide reductase (glutathione): EIN_185160, EIN_226240.
* Glutathione disulfide <=> Glutathione. Protein dithiol + Glutathione disulfide <=> Protein disulfide + 2 Glutathione (R03915, EC 1.8.4.2). Catalysed by protein-disulfide reductase (glutathione): EIN_185160, EIN_226240.
* Dolichyl diphosphate <=> Dolichyl phosphate. Dolichyl diphosphate + H2O <=> Dolichyl phosphate + Orthophosphate (R01004, EC 3.6.1.43). Catalysed by dolichyldiphosphatase: EIN_060090.
* L-Asparagine <=> L-Aspartate. ATP + L-Aspartate + Ammonia <=> AMP + Diphosphate + L-Asparagine (R00483, EC 6.3.1.1). Catalysed by aspartate--ammonia ligase: EIN_022360.
* L-Asparagine <=> L-Aspartate. L-Asparagine + H2O <=> L-Aspartate + Ammonia (R00485, EC 3.5.1.1). Catalysed by L-asparaginase: EIN_359280, EIN_428130.
* IDP <=> IMP. IDP + H2O <=> IMP + Orthophosphate (R00961, EC 3.6.1.6). Catalysed by soluble calcium-activated nucleotidase 1: EIN_023510, EIN_097870, EIN_313030, EIN_419280.
* ITP <=> IMP. ITP + H2O <=> IMP + Diphosphate (R00720, EC 3.6.1.66). Catalysed by XTP/dITP diphosphohydrolase: EIN_335440.
* ITP <=> IDP. ATP + IDP <=> ADP + ITP (R00722, EC 2.7.4.6). Catalysed by nucleoside-diphosphate kinase: EIN_025830.
* Ethanol <=> Acetaldehyde. Ethanol + NAD+ <=> Acetaldehyde + NADH + H+ (R00754, EC 1.1.1.1). Catalysed by acetaldehyde dehydrogenase / alcohol dehydrogenase: EIN_084190, EIN_181600, EIN_497720, EIN_498390.
* Dolichyl phosphate D-mannose <=> GDP-mannose + Dolichyl phosphate. GDP-mannose + Dolichyl phosphate <=> GDP + Dolichyl phosphate D-mannose (R01009, EC 2.4.1.83). Catalysed by dolichol-phosphate mannosyltransferase: EIN_080680.
* D-Ribose <=> D-Ribose 5-phosphate. ATP + D-Ribose <=> ADP + D-Ribose 5-phosphate (R01051, EC 2.7.1.15). Catalysed by ribokinase: EIN_056810.
* ADP-ribose <=> D-Ribose 5-phosphate. ADP-ribose + H2O <=> AMP + D-Ribose 5-phosphate (R01054, EC 3.6.1.13, 3.6.1.-). Catalysed by ADP-ribose diphosphatase: EIN_074090.
* Butanal <=> Butanoyl-CoA. Butanal + CoA + NAD+ <=> Butanoyl-CoA + NADH + H+ (R01172, EC 1.2.1.10). Catalysed by acetaldehyde dehydrogenase / alcohol dehydrogenase: EIN_084190, EIN_181600, EIN_497720, EIN_498390.
* 2-Oxosuccinamate <=> Oxaloacetate. 2-Oxosuccinamate + H2O <=> Oxaloacetate + Ammonia (R00348, EC 3.5.1.3). Catalysed by omega-amidase: EIN_370950.
* Deoxycytidine <=> dCMP. dCMP + H2O <=> Deoxycytidine + Orthophosphate (R01664, EC 3.1.3.89). Catalysed by 5'-deoxynucleotidase: EIN_170830.
* (R)-S-Lactoylglutathione <=> (R)-Lactate. (R)-S-Lactoylglutathione + H2O <=> Glutathione + (R)-Lactate (R01736, EC 3.1.2.6). Catalysed by hydroxyacylglutathione hydrolase: EIN_206480, EIN_207070, EIN_411140.
* D-Glucosamine <=> D-Glucosamine 6-phosphate. ATP + D-Glucosamine <=> ADP + D-Glucosamine 6-phosphate (R01961, EC 2.7.1.1). Catalysed by hexokinase: EIN_020650, EIN_064730.
* Imidazole-4-acetaldehyde <=> Imidazole-4-acetate. Imidazole-4-acetaldehyde + NAD+ + H2O <=> Imidazole-4-acetate + NADH + H+ (R04065, EC 1.2.1.3). Catalysed by aldehyde dehydrogenase (NAD+): EIN_024050.
* Nicotinamide-beta-riboside <=> Nicotinamide. Nicotinamide-beta-riboside + Orthophosphate <=> Nicotinamide + alpha-D-Ribose 1-phosphate (R02294, EC 2.4.2.1). Catalysed by purine-nucleoside phosphorylase: EIN_164200.
* Nicotinamide D-ribonucleotide <=> NAD+. NAD+ + H2O <=> AMP + Nicotinamide D-ribonucleotide (R00103, EC 3.6.1.22). Catalysed by NAD+ diphosphatase: EIN_087660.
* Nicotinamide D-ribonucleotide <=> NAD+. ATP + Nicotinamide D-ribonucleotide <=> Diphosphate + NAD+ (R00137, EC 2.7.7.1, 2.7.7.18). Catalysed by nicotinamide mononucleotide adenylyltransferase: EIN_185100.
* Deoxycytidine <=> Deoxyuridine. Deoxycytidine + H2O <=> Deoxyuridine + Ammonia (R02485, EC 3.5.4.5). Catalysed by cytidine deaminase: EIN_019150.
* Deoxyuridine <=> dUMP. ATP + Deoxyuridine <=> ADP + dUMP (R02099, EC 2.7.1.21). Catalysed by thymidine kinase: EIN_052520.
* Deoxyuridine <=> dUMP. dUMP + H2O <=> Deoxyuridine + Orthophosphate (R02102, EC 3.1.3.89). Catalysed by 5'-deoxynucleotidase: EIN_170830.
* Deoxyuridine <=> Uracil. Deoxyuridine + Orthophosphate <=> Uracil + 2-Deoxy-D-ribose 1-phosphate (R02484, EC 2.4.2.3, 2.4.2.1). Catalysed by uridine phosphorylase: EIN_052330, EIN_059380; purine-nucleoside phosphorylase: EIN_164200.
* beta-D-Fructose 6-phosphate <=> alpha-D-Glucose 6-phosphate. alpha-D-Glucose 6-phosphate <=> beta-D-Fructose 6-phosphate (R02740, EC 5.3.1.9). Catalysed by glucose-6-phosphate isomerase: EIN_469870.
* 2-Deoxy-D-ribose 5-phosphate <=> D-Glyceraldehyde 3-phosphate. 2-Deoxy-D-ribose 5-phosphate <=> D-Glyceraldehyde 3-phosphate + Acetaldehyde (R01066, EC 4.1.2.4). Catalysed by deoxyribose-phosphate aldolase: EIN_093710.
* 2-Deoxy-D-ribose 5-phosphate <=> Deoxyribose. 2-Deoxy-D-ribose 5-phosphate + ADP <=> Deoxyribose + ATP (R02750, EC 2.7.1.15). Catalysed by ribokinase: EIN_056810.
* XTP <=> Xanthosine 5'-phosphate. XTP + H2O <=> Xanthosine 5'-phosphate + Diphosphate (R02720, EC 3.6.1.66). Catalysed by XTP/dITP diphosphohydrolase: EIN_335440.
* Pantetheine <=> Pantetheine 4'-phosphate. ATP + Pantetheine <=> ADP + Pantetheine 4'-phosphate (R02971, EC 2.7.1.33). Catalysed by type II pantothenate kinase: EIN_025650.
* 4-Trimethylammoniobutanal <=> 4-Trimethylammoniobutanoate. 4-Trimethylammoniobutanal + NAD+ + H2O <=> 4-Trimethylammoniobutanoate + NADH + H+ (R03283, EC 1.2.1.3). Catalysed by aldehyde dehydrogenase (NAD+): EIN_024050.
* Pseudouridine <=> Pseudouridine 5'-phosphate. ATP + Pseudouridine <=> ADP + Pseudouridine 5'-phosphate (R03315, EC 2.7.1.83). Catalysed by pseudouridylate synthase / pseudouridine kinase: EIN_155590.
* D-myo-Inositol 1,3-bisphosphate <=> Inositol 1-phosphate. D-myo-Inositol 1,3-bisphosphate + H2O <=> Inositol 1-phosphate + Orthophosphate (R03330, EC 3.1.3.64). Catalysed by myotubularin: EIN_081970.
* 1D-myo-Inositol 3,4,5,6-tetrakisphosphate <=> 1D-myo-Inositol 1,3,4,5,6-pentakisphosphate. ATP + 1D-myo-Inositol 3,4,5,6-tetrakisphosphate <=> ADP + 1D-myo-Inositol 1,3,4,5,6-pentakisphosphate (R03479, EC 2.7.1.134). Catalysed by inositol-1,3,4-trisphosphate 5/6-kinase / inositol-tetrakisphosphate 1-kinase: EIN_046820.
* D-Allose 6-phosphate <=> D-Allulose 6-phosphate (R09030, EC 5.3.1.6). Catalysed by ribose 5-phosphate isomerase B: EIN_206060.
* Glutaminyl-tRNA <=> L-Glutamine. ATP + L-Glutamine + tRNA(Gln) <=> AMP + Diphosphate + Glutaminyl-tRNA (R03652, EC 6.1.1.18). Catalysed by glutaminyl-tRNA synthetase: EIN_079060.
* Globoside <=> alpha-D-Galactosyl-(1->4)-beta-D-galactosyl-(1->4)-beta-D-glucosyl-(1<->1)-ceramide. alpha-D-Galactosyl-(1->4)-beta-D-galactosyl-(1->4)-beta-D-glucosyl-(1<->1)-ceramide + N-Acetyl-D-galactosamine <=> Globoside + H2O (R04184, EC 3.2.1.52). Catalysed by hexosaminidase: EIN_135640, EIN_146040, EIN_327280.
* 2-Aminoethylphosphonate <=> CMP-2-aminoethylphosphonate. CTP + 2-Aminoethylphosphonate <=> Diphosphate + CMP-2-aminoethylphosphonate (R04247, EC 2.7.7.14). Catalysed by ethanolamine-phosphate cytidylyltransferase: EIN_135620, EIN_151370, EIN_281180.
* CMP-2-aminoethylphosphonate <=> Diacylglyceryl-2-aminoethylphosphonate. CMP-2-aminoethylphosphonate + 1,2-Diacyl-sn-glycerol <=> CMP + Diacylglyceryl-2-aminoethylphosphonate (R04920, EC 2.7.8.1). Catalysed by ethanolaminephosphotransferase: EIN_025600, EIN_056740, EIN_097990.
* O-1-Alk-1-enyl-2-acyl-sn-glycero-3-phosphoethanolamine <=> 1-Alkenyl-2-acylglycerol. O-1-Alk-1-enyl-2-acyl-sn-glycero-3-phosphoethanolamine + CMP <=> 1-Alkenyl-2-acylglycerol + CDP-ethanolamine (R07384, EC 2.7.8.1). Catalysed by ethanolaminephosphotransferase: EIN_025600, EIN_056740, EIN_097990.
* O-1-Alk-1-enyl-2-acyl-sn-glycero-3-phosphoethanolamine <=> 2-Acyl-1-(1-alkenyl)-sn-glycero-3-phosphate. O-1-Alk-1-enyl-2-acyl-sn-glycero-3-phosphoethanolamine + H2O <=> 2-Acyl-1-(1-alkenyl)-sn-glycero-3-phosphate + Ethanolamine (R07385, EC 3.1.4.4). Catalysed by phospholipase D1/2: EIN_026170, EIN_335410.
* Phosphatidylinositol-3,4,5-trisphosphate <=> 1-Phosphatidyl-D-myo-inositol 4,5-bisphosphate. Phosphatidylinositol-3,4,5-trisphosphate + H2O <=> 1-Phosphatidyl-D-myo-inositol 4,5-bisphosphate + Orthophosphate (R04513, EC 3.1.3.67). Catalysed by phosphatidylinositol-3,4,5-trisphosphate 3-phosphatase and dual-specificity protein phosphatase PTEN: EIN_055950, EIN_097910, EIN_152750, EIN_373860, EIN_381740, EIN_390850.
* Phosphatidylinositol-3,4,5-trisphosphate <=> 1-Phosphatidyl-D-myo-inositol 4,5-bisphosphate. ATP + 1-Phosphatidyl-D-myo-inositol 4,5-bisphosphate <=> ADP + Phosphatidylinositol-3,4,5-trisphosphate (R04545, EC 2.7.1.153). Catalysed by phosphatidylinositol-4,5-bisphosphate 3-kinase catalytic subunit alpha/beta/delta: EIN_082310, EIN_133870, EIN_151380, EIN_229690, EIN_249470.
* N-Acetyl-D-galactosaminyl-(N-acetylneuraminyl)-D-galactosyl-D-glucosylceramide <=> GM3. N-Acetyl-D-galactosaminyl-(N-acetylneuraminyl)-D-galactosyl-D-glucosylceramide + H2O <=> GM3 + N-Acetyl-D-galactosamine (R04586, EC 3.2.1.52). Catalysed by hexosaminidase: EIN_135640, EIN_146040, EIN_327280.
* 5-Hydroxyindoleacetaldehyde <=> 5-Hydroxyindoleacetate. 5-Hydroxyindoleacetaldehyde + NAD+ + H2O <=> 5-Hydroxyindoleacetate + H+ + NADH (R04903, EC 1.2.1.3). Catalysed by aldehyde dehydrogenase (NAD+): EIN_024050.
* L-Selenomethionine <=> Selenomethionyl-tRNA(Met). ATP + L-Selenomethionine + tRNA(Met) <=> AMP + Diphosphate + Selenomethionyl-tRNA(Met) (R04773, EC 6.1.1.10). Catalysed by methionyl-tRNA synthetase: EIN_134970.
* GA2 <=> Lactosylceramide. GA2 + H2O <=> Lactosylceramide + N-Acetyl-D-galactosamine (R03492, EC 3.2.1.52). Catalysed by hexosaminidase: EIN_135640, EIN_146040, EIN_327280.
* trans-3-Chloroacrylic acid <=> trans-3-Chloroallyl aldehyde. trans-3-Chloroallyl aldehyde + H2O <=> trans-3-Chloroacrylic acid + 2 H+ (R05237, EC 1.2.1.3). Catalysed by aldehyde dehydrogenase (NAD+): EIN_024050.
* trans-3-Chloroallyl aldehyde <=> trans-3-Chloro-2-propene-1-ol. trans-3-Chloro-2-propene-1-ol + NAD+ <=> trans-3-Chloroallyl aldehyde + NADH + H+ (R05233, EC 1.1.1.1). Catalysed by acetaldehyde dehydrogenase / alcohol dehydrogenase: EIN_084190, EIN_181600, EIN_497720, EIN_498390.
* cis-3-Chloroacrylic acid <=> cis-3-Chloroallyl aldehyde. cis-3-Chloroallyl aldehyde + H2O <=> cis-3-Chloroacrylic acid + 2 H+ (R05238, EC 1.2.1.3). Catalysed by aldehyde dehydrogenase (NAD+): EIN_024050.
* cis-3-Chloroallyl aldehyde <=> cis-3-Chloro-2-propene-1-ol. cis-3-Chloro-2-propene-1-ol + NAD+ <=> cis-3-Chloroallyl aldehyde + NADH + H+ (R05234, EC 1.1.1.1). Catalysed by acetaldehyde dehydrogenase / alcohol dehydrogenase: EIN_084190, EIN_181600, EIN_497720, EIN_498390.
* Chloroacetic acid <=> Chloroacetaldehyde. Chloroacetaldehyde + NAD+ + H2O <=> Chloroacetic acid + NADH + H+ (R05286, EC 1.2.1.3). Catalysed by aldehyde dehydrogenase (NAD+): EIN_024050.
* Phosphatidylinositol-3,4,5-trisphosphate <=> 1-Phosphatidyl-1D-myo-inositol 3,4-bisphosphate. Phosphatidylinositol-3,4,5-trisphosphate + H2O <=> 1-Phosphatidyl-1D-myo-inositol 3,4-bisphosphate + Orthophosphate (R09827, EC 3.1.3.36). Catalysed by inositol polyphosphate 5-phosphatase INPP5B/F: EIN_032610, EIN_185060, EIN_251770, EIN_254540, EIN_368140, EIN_411010.
* Linamarin <=> Acetone cyanohydrin. Linamarin + H2O <=> Acetone cyanohydrin + beta-D-Glucose (R10040, EC 3.2.1.21). Catalysed by beta-glucosidase: EIN_306290, EIN_497460.
* Propan-2-ol <=> Acetone. Acetone + NADPH + H+ <=> Propan-2-ol + NADP+ (R01550, EC 1.1.1.80). Catalysed by isopropanol dehydrogenase (NADP+): EIN_184550.
* Very-long-chain (3R)-3-hydroxyacyl-CoA <=> Very-long-chain 3-oxoacyl-CoA. Very-long-chain (3R)-3-hydroxyacyl-CoA + NADP+ <=> Very-long-chain 3-oxoacyl-CoA + NADPH + H+ (R10826, EC 1.1.1.330). Catalysed by 17beta-estradiol 17-dehydrogenase / very-long-chain 3-oxoacyl-CoA reductase: EIN_064450, EIN_405170.
* Very-long-chain (3R)-3-hydroxyacyl-CoA <=> Very-long-chain trans-2,3-dehydroacyl-CoA. Very-long-chain (3R)-3-hydroxyacyl-CoA <=> Very-long-chain trans-2,3-dehydroacyl-CoA + H2O (R10827, EC 4.2.1.134). Catalysed by very-long-chain (3R)-3-hydroxyacyl-CoA dehydratase: EIN_047440.
* 1-Phosphatidyl-1D-myo-inositol 3,5-bisphosphate <=> 1-Phosphatidyl-1D-myo-inositol 5-phosphate. 1-Phosphatidyl-1D-myo-inositol 3,5-bisphosphate + H2O <=> 1-Phosphatidyl-1D-myo-inositol 5-phosphate + Orthophosphate (R10928, EC 3.1.3.95). Catalysed by myotubularin: EIN_081970; myotubularin-related protein 1/2: EIN_054860, EIN_065260, EIN_129490, EIN_162560, EIN_314600, EIN_453940, EIN_525580; myotubularin-related protein 6/7/8: EIN_398190.
* (S)-2-Aminobutanoate <=> 2-Oxobutanoate. (S)-2-Aminobutanoate + 2-Oxoglutarate <=> 2-Oxobutanoate + L-Glutamate (R10991, EC 2.6.1.42). Catalysed by branched-chain amino acid aminotransferase: EIN_095830, EIN_274130.
* Isomaltose <=> D-Glucose. Isomaltose + H2O <=> alpha-D-Glucose + D-Glucose (R01718, EC 3.2.1.10). Catalysed by oligo-1,6-glucosidase: EIN_374260.
* Dolichol <=> Dolichyl phosphate. CTP + Dolichol <=> CDP + Dolichyl phosphate (R01018, EC 2.7.1.108). Catalysed by dolichol kinase: EIN_410930.
* Daidzin <=> Daidzein. Daidzin + H2O <=> Daidzein + beta-D-Glucose (R13051, EC 3.2.1.21). Catalysed by beta-glucosidase: EIN_306290, EIN_497460.

Other genes on the map:
* EIN_176560: vacuolar ATP synthase subunit H, putative [K02144]
* EIN_403110: vacuolar ATP synthase subunit D, putative [K02146]
* EIN_493120: vacuolar ATP synthase subunit B, putative [K02147]
* EIN_173530: vacuolar ATP synthase subunit C, putative [K02148]
* EIN_053520: vacuolar ATP synthase subunit D, putative [K02149]
* EIN_065750: vacuolar ATP synthase subunit E, putative [K02150]
* EIN_377200: vacuolar ATP synthase subunit E, putative [K02150]
* EIN_151900: vacuolar ATP synthase subunit F, putative [K02151]
* EIN_461750: vacuolar ATP synthase subunit G, putative [K02152]
* EIN_172700: vacuolar ATP synthase 98 kDa subunit, putative [K02154]
* EIN_178380: vacuolar proton ATPase, putative [K02154]
* EIN_474330: vacuolar ATP synthase 98 kDa subunit, putative [K02154]
* EIN_018370: vacuolar ATP synthase 16 kDa proteolipid subunit, putative [K02155]
* EIN_249180: glucosamine-6-phosphate isomerase, putative [K02564; EC 3.5.99.6]
* EIN_340740: vacuolar ATP synthase 21 kDa proteolipid subunit, putative [K03661]
* EIN_492690: hypothetical protein [K05291]
* EIN_185600: hypothetical protein [K05292]
* EIN_030730: GPI transamidase component PIG-U, putative [K05293]

Modules complete in this genome:
* Cysteine biosynthesis, serine => cysteine (M00021)
* Polyamine biosynthesis, arginine => ornithine => putrescine (M00134)
* beta-Oxidation, acyl-CoA synthesis (M00086)
* Glycolysis, core module involving three-carbon compounds (M00002)
* PRPP biosynthesis, ribose-5P => PRPP (M00005)
* Glycolysis (Embden-Meyerhof pathway), glucose => pyruvate (M00001)
* Fatty acid elongation in endoplasmic reticulum (M00415)
* Sphingosine degradation (M00100)
* UDP-Glc biosynthesis, Glc => UDP-Glc (M00549)
* Phosphatidylcholine (PC) biosynthesis, PE => PC (M00091)
* Phosphatidylethanolamine (PE) biosynthesis, ethanolamine => PE (M00092)
* Glycogen degradation, glycogen => glucose-6P (M00855)
* UDP-L-Rha biosynthesis, UDP-Glc => UDP-L-Rha (M01021)
* GDP-Man biosynthesis, Man => GDP-Man (M01015)
* GDP-Man biosynthesis, Fru-6P => GDP-Man (M01000)

Related pathways:
* Glycolysis / Gluconeogenesis; Pentose phosphate pathway; Pentose and glucuronate interconversions; Fructose and mannose metabolism; Galactose metabolism; Fatty acid biosynthesis; Fatty acid elongation; Fatty acid degradation; Oxidative phosphorylation; Arginine biosynthesis; Purine metabolism; Pyrimidine metabolism; Alanine, aspartate and glutamate metabolism; Glycine, serine and threonine metabolism; Cysteine and methionine metabolism; Valine, leucine and isoleucine degradation; Valine, leucine and isoleucine biosynthesis; Arginine and proline metabolism; Histidine metabolism; Tyrosine metabolism; Phenylalanine metabolism; Tryptophan metabolism; Phenylalanine, tyrosine and tryptophan biosynthesis; beta-Alanine metabolism; Taurine and hypotaurine metabolism; Phosphonate and phosphinate metabolism; Selenocompound metabolism; Cyanoamino acid metabolism; Glutathione metabolism; Starch and sucrose metabolism; N-Glycan biosynthesis; Other glycan degradation; Various types of N-glycan biosynthesis; Amino sugar and nucleotide sugar metabolism; Glycosaminoglycan degradation; Exopolysaccharide biosynthesis; Glycerolipid metabolism; Inositol phosphate metabolism; Glycosylphosphatidylinositol (GPI)-anchor biosynthesis; Glycerophospholipid metabolism; Ether lipid metabolism; Sphingolipid metabolism; Pyruvate metabolism; Glyoxylate and dicarboxylate metabolism; Butanoate metabolism; Carbon fixation by Calvin cycle; Thiamine metabolism; Riboflavin metabolism; Vitamin B6 metabolism; Nicotinate and nicotinamide metabolism; Pantothenate and CoA biosynthesis; Biotin metabolism; Terpenoid backbone biosynthesis; Nitrogen metabolism; Sulfur metabolism; Biosynthesis of various plant secondary metabolites; Biosynthesis of unsaturated fatty acids
